One subsystem of p_simiae_model_glucose_min (gestrellaa/p_simiae_modeling), a genome-scale metabolic model of an organism or community that the file does not name: 3 reactions and 3 genes.
The model file names no subsystems; reactions are grouped by the subsystem or pathway that their identifiers have in BiGG, VMH, KEGG or MetaCyc, so a group may be only a fragment of its pathway.

1. UDP-N-acetylmuramate:L-alanine ligase (ADP-forming), EC 6.3.2.8
   ATP + L-Alanine + UDP-MurNAc => ADP + Phosphate + H+ + UDP-N-acetylmuramoyl-L-alanine  (cytosol)
   Genes: gene-AC1VVY_RS05550

2. UDP-N-acetylmuramoyl-L-alanine:D-glutamate ligase(ADP-forming), EC 6.3.2.9
   ATP + D-Glutamate + UDP-N-acetylmuramoyl-L-alanine => ADP + Phosphate + H+ + UDP-N-acetylmuramoyl-L-alanyl-D-glutamate  (cytosol)
   Genes: gene-AC1VVY_RS05535

3. glutamate racemase, EC 5.1.1.3
   L-Glutamate <=> D-Glutamate  (cytosol)
   Genes: gene-AC1VVY_RS04525

Subsystem: D-Glutamine and D-glutamate metabolism